One subsystem of Path2Models BMID000000142056, a genome-scale metabolic model of Desulfovibrio piezophilus (strain DSM 21447 / JCM 15486 / C1TLV30): 1 reaction and 1 gene.
The model assigns no subsystems; reactions are grouped by the KEGG pathway of their KEGG reaction, so a group may be only a fragment of its pathway. Arrows are two-way because the pipeline did not curate directions.

1. D-glyceraldehyde-3-phosphate aldose-ketose-isomerase, EC 5.3.1.1
   glycerone phosphate <=> D-glyceraldehyde 3-phosphate  (intracellular)
   Genes: BN4_10448
   KEGG R01015

Subsystem: Inositol phosphate metabolism